One subsystem of EMBL GEMs Desulfitobacterium hafniense DCB 2, a genome-scale metabolic model of Desulfitobacterium hafniense DCB 2: 3 reactions and 1 gene.
The model file names no subsystems; reactions are grouped by the subsystem or pathway that their identifiers have in BiGG, VMH, KEGG or MetaCyc, so a group may be only a fragment of its pathway.

1. FACOALPREPH
   ATP + Coenzyme A + Phthiocerol precursor => AMP + Diphosphate + Phthiocerol precursor bound coenzyme A  (cytosol)

2. PREPTTA
   Acyl carrier protein + Phthiocerol precursor bound coenzyme A <=> Coenzyme A + Phthiocerol precursor bound ACP  (cytosol)

3. PREPHACPH
   H2O + Phthiocerol precursor bound ACP => Acyl carrier protein + H+ + Phthiocerol precursor  (cytosol)
   Genes: WP_015944915.1

Subsystem: Membrane Metabolism